One subsystem of Path2Models BMID000000141407, a genome-scale metabolic model of Nitrosomonas europaea (strain ATCC 19718 / NBRC 14298): 28 reactions and 56 genes.
The model assigns no subsystems; reactions are grouped by the KEGG pathway of their KEGG reaction, so a group may be only a fragment of its pathway. Arrows are two-way because the pipeline did not curate directions.

- D-fructofuranose 1,6-bisphosphate(4-) <=> D-glyceraldehyde 3-phosphate + glycerone phosphate in the intracellular. D-fructose-1,6-bisphosphate D-glyceraldehyde-3-phosphate-lyase (glycerone-phosphate-forming) (EC 4.1.2.13), encoded by NE0324 or MetaCyc_GJNO_334_MONOMER.
- H(+) + D-fructofuranose 1,6-bisphosphate(4-) + ADP <=> ATP + beta-D-fructofuranose 6-phosphate(2-) in the intracellular. ATP:D-fructose-6-phosphate 1-phosphotransferase (EC 2.7.1.11), encoded by NE1934 or NE0521 or MetaCyc_GJNO_1971_MONOMER.
- H2O + D-fructofuranose 1,6-bisphosphate(4-) <=> beta-D-fructofuranose 6-phosphate(2-) + phosphate in the intracellular. D-Fructose-1,6-bisphosphate 1-phosphohydrolase (EC 3.1.3.11), encoded by NE0521 or NE1934 or MetaCyc_GJNO_541_MONOMER.
- H(+) + NADH(2-) + oxaloacetate <=> NAD(+) + (S)-malate in the intracellular. (S)-malate:NAD+ oxidoreductase (EC 1.1.1.299, 1.1.1.37, 1.1.1.38), encoded by NE0773 or MetaCyc_GJNO_793_MONOMER.
- CoA + ATP + (S)-malate <=> (S)-malyl-CoA + ADP + phosphate in the intracellular. (S)-Malate:CoA ligase (ADP-forming) (EC 6.2.1.9), encoded by NE1810 or NE1811 or MetaCyc_GJNO_1845_MONOMER.
- acetyl-CoA(4-) + glyoxylate <=> (S)-malyl-CoA in the intracellular. (3S)-3-carboxy-3-hydroxypropanoyl-CoA glyoxylate-lyase (acetyl-CoA-forming) (EC 4.1.3.24), encoded by MetaCyc_GJNO_1843_MONOMER.
- H(+) + NADH(2-) + 3-phospho-hydroxypyruvate <=> 3-phospho-D-glycerate + NAD(+) in the intracellular. 3-Phospho-D-glycerate:NAD+ 2-oxidoreductase (EC 1.1.1.95), encoded by NE0334 or NE1688 or MetaCyc_GJNO_345_MONOMER or MetaCyc_GJNO_1719_MONOMER.
- 3-phospho-D-glycerate <=> 2-phospho-D-glycerate in the intracellular. 2-Phospho-D-glycerate 2,3-phosphomutase (EC 5.4.2.1, 5.4.2.4), encoded by NE0178 or NE1780 or MetaCyc_GJNO_870_MONOMER or MetaCyc_GJNO_186_MONOMER or MetaCyc_GJNO_1813_MONOMER.
- H2O + phosphoenolpyruvate <=> 2-phospho-D-glycerate in the intracellular. 2-phospho-D-glycerate hydro-lyase (phosphoenolpyruvate-forming) (EC 4.2.1.11), encoded by NE1044 or MetaCyc_GJNO_1067_MONOMER.
- H(+) + 2-phospho-D-glycerate + ADP <=> D-glycerate + ATP in the intracellular. ATP:(R)-glycerate 2-phosphotransferase (EC 2.7.1.165, 2.7.1.31), encoded by MetaCyc_GJNO_2501_MONOMER.
- H(+) + NADH(2-) + 3-hydroxypyruvate <=> D-glycerate + NAD(+) in the intracellular. D-Glycerate:NAD+ 2-oxidoreductase (EC 1.1.1.26, 1.1.1.29, 1.1.1.79, 1.1.1.81), encoded by NE0101 or NE2456 or MetaCyc_GJNO_111_MONOMER.
- H(+) + NADH(2-) + S-formylglutathionate(1-) <=> S-(hydroxymethyl)glutathione(1-) + NAD(+) in the intracellular. S-(hydroxymethyl)glutathione dehydrogenase (EC 1.-.-.-, 1.1.1.284), encoded by NE0907.
- formaldehyde + glutathione <=> S-(hydroxymethyl)glutathione(1-) in the intracellular. S-(hydroxymethyl)glutathione synthase (EC 4.4.1.22), no gene assigned.
- H(+) + NADH(2-) + formaldehyde <=> methanol + NAD(+) in the intracellular. methanol:NAD+ oxidoreductase (EC 1.1.1.244), encoded by NE1886.
- hydrogen peroxide + formaldehyde <=> methanol + dioxygen in the intracellular. Methanol:oxygen oxidereductase (EC 1.1.3.13), encoded by NE1886.
- 2 H(+) + 2 ferrocytochrome c + formaldehyde <=> methanol + 2 ferricytochrome c in the intracellular. methanol:ferricytochrome-c oxidoreductase (EC 1.1.2.7), encoded by NE1886.
- 2-oxoglutarate + O-phospho-L-serine <=> 3-phospho-hydroxypyruvate + L-glutamate in the intracellular. 3-Phosphoserine:2-oxoglutarate aminotransferase (EC 2.6.1.52), encoded by NE0333 or MetaCyc_GJNO_344_MONOMER.
- H2O + O-phospho-L-serine <=> L-serine + phosphate in the intracellular. O-phospho-L-serine phosphohydrolase (EC 3.1.3.2, 3.1.3.26, 3.1.3.3, 3.1.3.8), encoded by NE0439 or MetaCyc_GJNO_458_MONOMER.
- L-serine + glyoxylate <=> glycine + 3-hydroxypyruvate in the intracellular. L-Serine:glyoxylate aminotransferase (EC 2.6.1.45), encoded by NE0034 or NE1433 or MetaCyc_GJNO_38_MONOMER.
- (6R)-5,10-methylenetetrahydrofolate + H2O + glycine <=> L-serine + (6S)-5,6,7,8-tetrahydrofolate in the intracellular. 5,10-Methylenetetrahydrofolate:glycine hydroxymethyltransferase (EC 2.1.2.1), encoded by NE1433 or NE0607 or MetaCyc_GJNO_1463_MONOMER.
- H2O + glycine + 5,10-methylenetetrahydromethanopterin(3-) <=> L-serine + 5,6,7,8-tetrahydromethanopterin(3-) in the intracellular. 5,10-methylenetetrahydromethanopterin:glycine hydroxymethyltransferase (EC 2.1.2.-, 2.1.2.1), encoded by NE1433.
- CoA + acetyl phosphate(2-) <=> acetyl-CoA(4-) + phosphate in the intracellular. acetyl-CoA:phosphate acetyltransferase (EC 2.3.1.8), encoded by NE0298 or MetaCyc_GJNO_308_MONOMER.
- diphosphate(3-) + AMP + acetyl-CoA(4-) <=> CoA + acetate + ATP in the intracellular. Acetate:CoA ligase (AMP-forming) (EC 6.2.1.1), encoded by NE2341 or MetaCyc_GJNO_2386_MONOMER.
- acetyl phosphate(2-) + ADP <=> acetate + ATP in the intracellular. ATP:acetate phosphotransferase (EC 2.7.2.1, 2.7.2.15), encoded by NE2134 or MetaCyc_GJNO_2175_MONOMER.
- H(+) + CO(2) + reduced ferredoxin + acetyl-CoA(4-) <=> CoA + oxidized ferredoxin + pyruvate in the intracellular. pyruvate:ferredoxin 2-oxidoreductase (CoA-acetylating) (EC 1.2.7.-, 1.2.7.1), encoded by NE0360 or NE0361 or NE0774 or NE2157 or NE2319.
- H2O + pyruvate + ATP <=> 2 H(+) + AMP + phosphoenolpyruvate + phosphate in the intracellular. ATP:pyruvate,water phosphotransferase (EC 2.7.9.2), encoded by NE2359 or NE2366 or NE0325 or MetaCyc_GJNO_2404_MONOMER or MetaCyc_GJNO_2411_MONOMER.
- H(+) + oxaloacetate + phosphate <=> CO(2) + H2O + phosphoenolpyruvate in the intracellular. phosphate:oxaloacetate carboxy-lyase (adding phosphate;phosphoenolpyruvate-forming) (EC 4.1.1.31), encoded by NE0589.
- H2O + S-formylglutathionate(1-) <=> H(+) + formate + glutathione in the intracellular. S-Formylglutathione hydrolase (EC 3.1.2.12), encoded by NE0908.

Subsystem: Methane metabolism